Pathway: Fatty acid metabolism - Mycobacterium tuberculosis CCDC5079
KEGG pathway mte01212
Organism: Mycobacterium tuberculosis CCDC5079 (Prokaryotes > Bacteria > Actinomycetota > Mycobacterium)
The steps and any description are KEGG's general ones. This genome's genes are matched to them by orthology.
Class: Pathway map

Fatty acid biosynthesis, elongation (module M00083, complete in this genome):
1) Acetyl-[acyl-carrier protein] + Malonyl-[acyl-carrier protein] => Acetoacetyl-[acp]. Acetyl-[acyl-carrier protein] + Malonyl-[acyl-carrier protein] <=> Acetoacetyl-[acp] + CO2 + Acyl-carrier protein (R04355, EC 2.3.1.-). Catalysed by fatty acid synthase, bacteria type: CCDC5079_2326.
2) Acetoacetyl-[acp] => (3R)-3-Hydroxybutanoyl-[acyl-carrier protein]. (3R)-3-Hydroxybutanoyl-[acyl-carrier protein] + NADP+ <=> Acetoacetyl-[acp] + NADPH + H+ (R04533, EC 1.1.1.100, 2.3.1.-). Catalysed by 3-oxoacyl-[acyl-carrier protein] reductase: CCDC5079_0226, CCDC5079_1250, CCDC5079_3300; fatty acid synthase, bacteria type: CCDC5079_2326.
3) (3R)-3-Hydroxybutanoyl-[acyl-carrier protein] => But-2-enoyl-[acyl-carrier protein]. (3R)-3-Hydroxybutanoyl-[acyl-carrier protein] <=> But-2-enoyl-[acyl-carrier protein] + H2O (R04428, EC 2.3.1.-). Catalysed by fatty acid synthase, bacteria type: CCDC5079_2326.
4) But-2-enoyl-[acyl-carrier protein] => Butyryl-[acp]. Butyryl-[acp] + NAD+ <=> But-2-enoyl-[acyl-carrier protein] + NADH + H+ (R04429, EC 2.3.1.-). Catalysed by fatty acid synthase, bacteria type: CCDC5079_2326.
5) Butyryl-[acp] + Malonyl-[acyl-carrier protein] => 3-Oxohexanoyl-[acp]. Butyryl-[acp] + Malonyl-[acyl-carrier protein] <=> 3-Oxohexanoyl-[acp] + CO2 + Acyl-carrier protein (R04952, EC 2.3.1.-). Catalysed by fatty acid synthase, bacteria type: CCDC5079_2326.
6) 3-Oxohexanoyl-[acp] => (3R)-3-Hydroxyhexanoyl-[acyl-carrier protein]. (3R)-3-Hydroxyhexanoyl-[acyl-carrier protein] + NADP+ <=> 3-Oxohexanoyl-[acp] + NADPH + H+ (R04953, EC 1.1.1.100, 2.3.1.-). Catalysed by 3-oxoacyl-[acyl-carrier protein] reductase: CCDC5079_0226, CCDC5079_1250, CCDC5079_3300; fatty acid synthase, bacteria type: CCDC5079_2326.
7) (3R)-3-Hydroxyhexanoyl-[acyl-carrier protein] => trans-Hex-2-enoyl-[acp]. (3R)-3-Hydroxyhexanoyl-[acyl-carrier protein] <=> trans-Hex-2-enoyl-[acp] + H2O (R04954, EC 2.3.1.-). Catalysed by fatty acid synthase, bacteria type: CCDC5079_2326.
8) trans-Hex-2-enoyl-[acp] => Hexanoyl-[acp]. Hexanoyl-[acp] + NAD+ <=> trans-Hex-2-enoyl-[acp] + NADH + H+ (R04955, EC 2.3.1.-). Catalysed by fatty acid synthase, bacteria type: CCDC5079_2326.
9) Hexanoyl-[acp] + Malonyl-[acyl-carrier protein] => 3-Oxooctanoyl-[acp]. Hexanoyl-[acp] + Malonyl-[acyl-carrier protein] <=> 3-Oxooctanoyl-[acp] + CO2 + Acyl-carrier protein (R04957, EC 2.3.1.-). Catalysed by fatty acid synthase, bacteria type: CCDC5079_2326.
10) 3-Oxooctanoyl-[acp] => (3R)-3-Hydroxyoctanoyl-[acyl-carrier protein]. (3R)-3-Hydroxyoctanoyl-[acyl-carrier protein] + NADP+ <=> 3-Oxooctanoyl-[acp] + NADPH + H+ (R04536, EC 1.1.1.100, 2.3.1.-). Catalysed by 3-oxoacyl-[acyl-carrier protein] reductase: CCDC5079_0226, CCDC5079_1250, CCDC5079_3300; fatty acid synthase, bacteria type: CCDC5079_2326.
11) (3R)-3-Hydroxyoctanoyl-[acyl-carrier protein] => trans-Oct-2-enoyl-[acp]. (3R)-3-Hydroxyoctanoyl-[acyl-carrier protein] <=> trans-Oct-2-enoyl-[acp] + H2O (R04537, EC 2.3.1.-). Catalysed by fatty acid synthase, bacteria type: CCDC5079_2326.
12) trans-Oct-2-enoyl-[acp] => Octanoyl-[acp]. Octanoyl-[acp] + NAD+ <=> trans-Oct-2-enoyl-[acp] + NADH + H+ (R04958, EC 2.3.1.-). Catalysed by fatty acid synthase, bacteria type: CCDC5079_2326.
13) Octanoyl-[acp] + Malonyl-[acyl-carrier protein] => 3-Oxodecanoyl-[acp]. Octanoyl-[acp] + Malonyl-[acyl-carrier protein] <=> 3-Oxodecanoyl-[acp] + CO2 + Acyl-carrier protein (R04960, EC 2.3.1.-). Catalysed by fatty acid synthase, bacteria type: CCDC5079_2326.
14) 3-Oxodecanoyl-[acp] => (3R)-3-Hydroxydecanoyl-[acyl-carrier protein]. (3R)-3-Hydroxydecanoyl-[acyl-carrier protein] + NADP+ <=> 3-Oxodecanoyl-[acp] + NADPH (R04534, EC 1.1.1.100, 2.3.1.-). Catalysed by 3-oxoacyl-[acyl-carrier protein] reductase: CCDC5079_0226, CCDC5079_1250, CCDC5079_3300; fatty acid synthase, bacteria type: CCDC5079_2326.
15) (3R)-3-Hydroxydecanoyl-[acyl-carrier protein] => trans-Dec-2-enoyl-[acp]. (3R)-3-Hydroxydecanoyl-[acyl-carrier protein] <=> trans-Dec-2-enoyl-[acp] + H2O (R04535, EC 2.3.1.-). Catalysed by fatty acid synthase, bacteria type: CCDC5079_2326.
16) trans-Dec-2-enoyl-[acp] => Decanoyl-[acp]. Decanoyl-[acp] + NAD+ <=> trans-Dec-2-enoyl-[acp] + NADH + H+ (R04961, EC 2.3.1.-). Catalysed by fatty acid synthase, bacteria type: CCDC5079_2326.
17) Decanoyl-[acp] + Malonyl-[acyl-carrier protein] => 3-Oxododecanoyl-[acp]. Decanoyl-[acp] + Malonyl-[acyl-carrier protein] <=> 3-Oxododecanoyl-[acp] + CO2 + Acyl-carrier protein (R04963, EC 2.3.1.-). Catalysed by fatty acid synthase, bacteria type: CCDC5079_2326.
18) 3-Oxododecanoyl-[acp] => (3R)-3-Hydroxydodecanoyl-[acyl-carrier protein]. (3R)-3-Hydroxydodecanoyl-[acyl-carrier protein] + NADP+ <=> 3-Oxododecanoyl-[acp] + NADPH + H+ (R04964, EC 1.1.1.100, 2.3.1.-). Catalysed by 3-oxoacyl-[acyl-carrier protein] reductase: CCDC5079_0226, CCDC5079_1250, CCDC5079_3300; fatty acid synthase, bacteria type: CCDC5079_2326.
19) (3R)-3-Hydroxydodecanoyl-[acyl-carrier protein] => trans-Dodec-2-enoyl-[acp]. (3R)-3-Hydroxydodecanoyl-[acyl-carrier protein] <=> trans-Dodec-2-enoyl-[acp] + H2O (R04965, EC 2.3.1.-). Catalysed by fatty acid synthase, bacteria type: CCDC5079_2326.
20) trans-Dodec-2-enoyl-[acp] => Dodecanoyl-[acyl-carrier protein]. Dodecanoyl-[acyl-carrier protein] + NAD+ <=> trans-Dodec-2-enoyl-[acp] + NADH + H+ (R04724, EC 2.3.1.-). Catalysed by fatty acid synthase, bacteria type: CCDC5079_2326.
21) Dodecanoyl-[acyl-carrier protein] + Malonyl-[acyl-carrier protein] => 3-Oxotetradecanoyl-[acp]. Dodecanoyl-[acyl-carrier protein] + Malonyl-[acyl-carrier protein] <=> 3-Oxotetradecanoyl-[acp] + CO2 + Acyl-carrier protein (R04726, EC 2.3.1.-). Catalysed by fatty acid synthase, bacteria type: CCDC5079_2326.
22) 3-Oxotetradecanoyl-[acp] => (3R)-3-Hydroxytetradecanoyl-[acyl-carrier protein]. (3R)-3-Hydroxytetradecanoyl-[acyl-carrier protein] + NADP+ <=> 3-Oxotetradecanoyl-[acp] + NADPH + H+ (R04566, EC 1.1.1.100, 2.3.1.-). Catalysed by 3-oxoacyl-[acyl-carrier protein] reductase: CCDC5079_0226, CCDC5079_1250, CCDC5079_3300; fatty acid synthase, bacteria type: CCDC5079_2326.
23) (3R)-3-Hydroxytetradecanoyl-[acyl-carrier protein] => trans-Tetradec-2-enoyl-[acp]. (3R)-3-Hydroxytetradecanoyl-[acyl-carrier protein] <=> trans-Tetradec-2-enoyl-[acp] + H2O (R04568, EC 2.3.1.-). Catalysed by fatty acid synthase, bacteria type: CCDC5079_2326.
24) trans-Tetradec-2-enoyl-[acp] => Tetradecanoyl-[acp]. Tetradecanoyl-[acp] + NAD+ <=> trans-Tetradec-2-enoyl-[acp] + NADH + H+ (R04966, EC 2.3.1.-). Catalysed by fatty acid synthase, bacteria type: CCDC5079_2326.
25) Tetradecanoyl-[acp] + Malonyl-[acyl-carrier protein] => 3-Oxohexadecanoyl-[acp]. Tetradecanoyl-[acp] + Malonyl-[acyl-carrier protein] <=> 3-Oxohexadecanoyl-[acp] + CO2 + Acyl-carrier protein (R04968, EC 2.3.1.-). Catalysed by fatty acid synthase, bacteria type: CCDC5079_2326.
26) 3-Oxohexadecanoyl-[acp] => (3R)-3-Hydroxypalmitoyl-[acyl-carrier protein]. (3R)-3-Hydroxypalmitoyl-[acyl-carrier protein] + NADP+ <=> 3-Oxohexadecanoyl-[acp] + NADPH + H+ (R04543, EC 1.1.1.100, 2.3.1.-). Catalysed by 3-oxoacyl-[acyl-carrier protein] reductase: CCDC5079_0226, CCDC5079_1250, CCDC5079_3300; fatty acid synthase, bacteria type: CCDC5079_2326.
27) (3R)-3-Hydroxypalmitoyl-[acyl-carrier protein] => trans-Hexadec-2-enoyl-[acp]. (3R)-3-Hydroxypalmitoyl-[acyl-carrier protein] <=> trans-Hexadec-2-enoyl-[acp] + H2O (R04544, EC 2.3.1.-). Catalysed by fatty acid synthase, bacteria type: CCDC5079_2326.
28) trans-Hexadec-2-enoyl-[acp] => Hexadecanoyl-[acp]. Hexadecanoyl-[acp] + NAD+ <=> trans-Hexadec-2-enoyl-[acp] + NADH + H+ (R04969, EC 2.3.1.-). Catalysed by fatty acid synthase, bacteria type: CCDC5079_2326.

beta-Oxidation (module M00087, complete in this genome):
1) Palmitoyl-CoA => trans-Hexadec-2-enoyl-CoA. Palmitoyl-CoA + FAD <=> trans-Hexadec-2-enoyl-CoA + FADH2 (R01279, EC 1.3.8.7, 1.3.8.8). Catalysed by acyl-CoA dehydrogenase: CCDC5079_0117, CCDC5079_0140, CCDC5079_0216, CCDC5079_0900, CCDC5079_2895; long-chain-acyl-CoA dehydrogenase: CCDC5079_2500.
2) trans-Hexadec-2-enoyl-CoA <=> (S)-3-Hydroxyhexadecanoyl-CoA. (S)-3-Hydroxyhexadecanoyl-CoA <=> trans-Hexadec-2-enoyl-CoA + H2O (R04738, EC 4.2.1.17). Catalysed by enoyl-CoA hydratase: CCDC5079_0207, CCDC5079_0428, CCDC5079_0589, CCDC5079_0625, CCDC5079_0627, CCDC5079_0836, CCDC5079_0896, CCDC5079_0988, CCDC5079_0989, CCDC5079_1054, CCDC5079_1055, CCDC5079_1368, CCDC5079_1789, CCDC5079_2292, CCDC5079_2462, CCDC5079_2592, CCDC5079_2796, CCDC5079_3121, CCDC5079_3257, CCDC5079_3291, CCDC5079_3502; 3-hydroxyacyl-CoA dehydrogenase / enoyl-CoA hydratase / 3-hydroxybutyryl-CoA epimerase: CCDC5079_0795.
3) (S)-3-Hydroxyhexadecanoyl-CoA <=> 3-Oxopalmitoyl-CoA. (S)-3-Hydroxyhexadecanoyl-CoA + NAD+ <=> 3-Oxopalmitoyl-CoA + NADH + H+ (R04737, EC 1.1.1.35). Catalysed by 3-hydroxyacyl-CoA dehydrogenase / enoyl-CoA hydratase / 3-hydroxybutyryl-CoA epimerase: CCDC5079_0795.
4) 3-Oxopalmitoyl-CoA <=> Tetradecanoyl-CoA + Acetyl-CoA. Tetradecanoyl-CoA + Acetyl-CoA <=> CoA + 3-Oxopalmitoyl-CoA (R03991, EC 2.3.1.16). Catalysed by acetyl-CoA acyltransferase: CCDC5079_2559.
5) Tetradecanoyl-CoA => trans-Tetradec-2-enoyl-CoA. Tetradecanoyl-CoA + FAD <=> trans-Tetradec-2-enoyl-CoA + FADH2 (R03990, EC 1.3.8.7, 1.3.8.8). Catalysed by acyl-CoA dehydrogenase: CCDC5079_0117, CCDC5079_0140, CCDC5079_0216, CCDC5079_0900, CCDC5079_2895; long-chain-acyl-CoA dehydrogenase: CCDC5079_2500.
6) trans-Tetradec-2-enoyl-CoA <=> (S)-3-Hydroxytetradecanoyl-CoA. (S)-3-Hydroxytetradecanoyl-CoA <=> trans-Tetradec-2-enoyl-CoA + H2O (R04740, EC 4.2.1.17). Catalysed by enoyl-CoA hydratase: CCDC5079_0207, CCDC5079_0428, CCDC5079_0589, CCDC5079_0625, CCDC5079_0627, CCDC5079_0836, CCDC5079_0896, CCDC5079_0988, CCDC5079_0989, CCDC5079_1054, CCDC5079_1055, CCDC5079_1368, CCDC5079_1789, CCDC5079_2292, CCDC5079_2462, CCDC5079_2592, CCDC5079_2796, CCDC5079_3121, CCDC5079_3257, CCDC5079_3291, CCDC5079_3502; 3-hydroxyacyl-CoA dehydrogenase / enoyl-CoA hydratase / 3-hydroxybutyryl-CoA epimerase: CCDC5079_0795.
7) (S)-3-Hydroxytetradecanoyl-CoA <=> 3-Oxotetradecanoyl-CoA. (S)-3-Hydroxytetradecanoyl-CoA + NAD+ <=> 3-Oxotetradecanoyl-CoA + NADH (R04739, EC 1.1.1.35). Catalysed by 3-hydroxyacyl-CoA dehydrogenase / enoyl-CoA hydratase / 3-hydroxybutyryl-CoA epimerase: CCDC5079_0795.
8) 3-Oxotetradecanoyl-CoA <=> Lauroyl-CoA + Acetyl-CoA. Lauroyl-CoA + Acetyl-CoA <=> CoA + 3-Oxotetradecanoyl-CoA (R03858, EC 2.3.1.16). Catalysed by acetyl-CoA acyltransferase: CCDC5079_2559.
9) Lauroyl-CoA => 2-trans-Dodecenoyl-CoA. Lauroyl-CoA + FAD <=> 2-trans-Dodecenoyl-CoA + FADH2 (R03857, EC 1.3.8.7, 1.3.8.8). Catalysed by acyl-CoA dehydrogenase: CCDC5079_0117, CCDC5079_0140, CCDC5079_0216, CCDC5079_0900, CCDC5079_2895; long-chain-acyl-CoA dehydrogenase: CCDC5079_2500.
10) 2-trans-Dodecenoyl-CoA <=> (S)-3-Hydroxydodecanoyl-CoA. (S)-3-Hydroxydodecanoyl-CoA <=> 2-trans-Dodecenoyl-CoA + H2O (R04170, EC 4.2.1.17). Catalysed by enoyl-CoA hydratase: CCDC5079_0207, CCDC5079_0428, CCDC5079_0589, CCDC5079_0625, CCDC5079_0627, CCDC5079_0836, CCDC5079_0896, CCDC5079_0988, CCDC5079_0989, CCDC5079_1054, CCDC5079_1055, CCDC5079_1368, CCDC5079_1789, CCDC5079_2292, CCDC5079_2462, CCDC5079_2592, CCDC5079_2796, CCDC5079_3121, CCDC5079_3257, CCDC5079_3291, CCDC5079_3502; 3-hydroxyacyl-CoA dehydrogenase / enoyl-CoA hydratase / 3-hydroxybutyryl-CoA epimerase: CCDC5079_0795.
11) (S)-3-Hydroxydodecanoyl-CoA <=> 3-Oxododecanoyl-CoA. (S)-3-Hydroxydodecanoyl-CoA + NAD+ <=> 3-Oxododecanoyl-CoA + NADH + H+ (R04741, EC 1.1.1.35). Catalysed by 3-hydroxyacyl-CoA dehydrogenase / enoyl-CoA hydratase / 3-hydroxybutyryl-CoA epimerase: CCDC5079_0795.
12) 3-Oxododecanoyl-CoA <=> Decanoyl-CoA + Acetyl-CoA. Decanoyl-CoA + Acetyl-CoA <=> CoA + 3-Oxododecanoyl-CoA (R04742, EC 2.3.1.16). Catalysed by acetyl-CoA acyltransferase: CCDC5079_2559.
13) Decanoyl-CoA => trans-Dec-2-enoyl-CoA. Decanoyl-CoA + FAD <=> trans-Dec-2-enoyl-CoA + FADH2 (R04754, EC 1.3.8.7, 1.3.8.8). Catalysed by acyl-CoA dehydrogenase: CCDC5079_0117, CCDC5079_0140, CCDC5079_0216, CCDC5079_0900, CCDC5079_2895; long-chain-acyl-CoA dehydrogenase: CCDC5079_2500.
14) trans-Dec-2-enoyl-CoA <=> (S)-Hydroxydecanoyl-CoA. (S)-Hydroxydecanoyl-CoA <=> trans-Dec-2-enoyl-CoA + H2O (R04744, EC 4.2.1.17). Catalysed by enoyl-CoA hydratase: CCDC5079_0207, CCDC5079_0428, CCDC5079_0589, CCDC5079_0625, CCDC5079_0627, CCDC5079_0836, CCDC5079_0896, CCDC5079_0988, CCDC5079_0989, CCDC5079_1054, CCDC5079_1055, CCDC5079_1368, CCDC5079_1789, CCDC5079_2292, CCDC5079_2462, CCDC5079_2592, CCDC5079_2796, CCDC5079_3121, CCDC5079_3257, CCDC5079_3291, CCDC5079_3502; 3-hydroxyacyl-CoA dehydrogenase / enoyl-CoA hydratase / 3-hydroxybutyryl-CoA epimerase: CCDC5079_0795.
15) (S)-Hydroxydecanoyl-CoA <=> 3-Oxodecanoyl-CoA. Reaction R04743. No gene is listed for this step.
16) 3-Oxodecanoyl-CoA <=> Octanoyl-CoA + Acetyl-CoA. Octanoyl-CoA + Acetyl-CoA <=> CoA + 3-Oxodecanoyl-CoA (R03778, EC 2.3.1.16). Catalysed by acetyl-CoA acyltransferase: CCDC5079_2559.
17) Octanoyl-CoA => trans-Oct-2-enoyl-CoA. Octanoyl-CoA + FAD <=> trans-Oct-2-enoyl-CoA + FADH2 (R03777, EC 1.3.8.7, 1.3.8.8). Catalysed by acyl-CoA dehydrogenase: CCDC5079_0117, CCDC5079_0140, CCDC5079_0216, CCDC5079_0900, CCDC5079_2895; long-chain-acyl-CoA dehydrogenase: CCDC5079_2500.
18) trans-Oct-2-enoyl-CoA <=> (S)-3-Hydroxyoctanoyl-CoA. (S)-3-Hydroxyoctanoyl-CoA <=> trans-Oct-2-enoyl-CoA + H2O (R04746, EC 4.2.1.17). Catalysed by enoyl-CoA hydratase: CCDC5079_0207, CCDC5079_0428, CCDC5079_0589, CCDC5079_0625, CCDC5079_0627, CCDC5079_0836, CCDC5079_0896, CCDC5079_0988, CCDC5079_0989, CCDC5079_1054, CCDC5079_1055, CCDC5079_1368, CCDC5079_1789, CCDC5079_2292, CCDC5079_2462, CCDC5079_2592, CCDC5079_2796, CCDC5079_3121, CCDC5079_3257, CCDC5079_3291, CCDC5079_3502; 3-hydroxyacyl-CoA dehydrogenase / enoyl-CoA hydratase / 3-hydroxybutyryl-CoA epimerase: CCDC5079_0795.
19) (S)-3-Hydroxyoctanoyl-CoA <=> 3-Oxooctanoyl-CoA. (S)-3-Hydroxyoctanoyl-CoA + NAD+ <=> 3-Oxooctanoyl-CoA + NADH + H+ (R04745, EC 1.1.1.35). Catalysed by 3-hydroxyacyl-CoA dehydrogenase / enoyl-CoA hydratase / 3-hydroxybutyryl-CoA epimerase: CCDC5079_0795.
20) 3-Oxooctanoyl-CoA <=> Hexanoyl-CoA + Acetyl-CoA. Hexanoyl-CoA + Acetyl-CoA <=> CoA + 3-Oxooctanoyl-CoA (R04747, EC 2.3.1.16). Catalysed by acetyl-CoA acyltransferase: CCDC5079_2559.
21) Hexanoyl-CoA => trans-Hex-2-enoyl-CoA. Hexanoyl-CoA + FAD <=> trans-Hex-2-enoyl-CoA + FADH2 (R04751, EC 1.3.8.7, 1.3.8.8). Catalysed by acyl-CoA dehydrogenase: CCDC5079_0117, CCDC5079_0140, CCDC5079_0216, CCDC5079_0900, CCDC5079_2895; long-chain-acyl-CoA dehydrogenase: CCDC5079_2500.
22) trans-Hex-2-enoyl-CoA <=> (S)-Hydroxyhexanoyl-CoA. (S)-Hydroxyhexanoyl-CoA <=> trans-Hex-2-enoyl-CoA + H2O (R04749, EC 4.2.1.17). Catalysed by enoyl-CoA hydratase: CCDC5079_0207, CCDC5079_0428, CCDC5079_0589, CCDC5079_0625, CCDC5079_0627, CCDC5079_0836, CCDC5079_0896, CCDC5079_0988, CCDC5079_0989, CCDC5079_1054, CCDC5079_1055, CCDC5079_1368, CCDC5079_1789, CCDC5079_2292, CCDC5079_2462, CCDC5079_2592, CCDC5079_2796, CCDC5079_3121, CCDC5079_3257, CCDC5079_3291, CCDC5079_3502; 3-hydroxyacyl-CoA dehydrogenase / enoyl-CoA hydratase / 3-hydroxybutyryl-CoA epimerase: CCDC5079_0795.
23) (S)-Hydroxyhexanoyl-CoA <=> 3-Oxohexanoyl-CoA. (S)-Hydroxyhexanoyl-CoA + NAD+ <=> 3-Oxohexanoyl-CoA + NADH + H+ (R04748, EC 1.1.1.35). Catalysed by 3-hydroxyacyl-CoA dehydrogenase / enoyl-CoA hydratase / 3-hydroxybutyryl-CoA epimerase: CCDC5079_0795.
24) 3-Oxohexanoyl-CoA <=> Butanoyl-CoA + Acetyl-CoA. Acetyl-CoA + Butanoyl-CoA <=> CoA + 3-Oxohexanoyl-CoA (R01177, EC 2.3.1.16, 2.3.1.9). Catalysed by acetyl-CoA C-acetyltransferase: CCDC5079_0227, CCDC5079_0794, CCDC5079_0844, CCDC5079_0992, CCDC5079_1226, CCDC5079_1724, CCDC5079_3264, CCDC5079_3287, CCDC5079_3297; acetyl-CoA acyltransferase: CCDC5079_2559.
25) Butanoyl-CoA <=> Crotonoyl-CoA. Butanoyl-CoA + FAD <=> FADH2 + Crotonoyl-CoA (R01175, EC 1.3.8.7). Catalysed by acyl-CoA dehydrogenase: CCDC5079_0117, CCDC5079_0140, CCDC5079_0216, CCDC5079_0900, CCDC5079_2895.
26) Crotonoyl-CoA <=> (S)-3-Hydroxybutanoyl-CoA. (S)-3-Hydroxybutanoyl-CoA <=> Crotonoyl-CoA + H2O (R03026, EC 4.2.1.17). Catalysed by enoyl-CoA hydratase: CCDC5079_0207, CCDC5079_0428, CCDC5079_0589, CCDC5079_0625, CCDC5079_0627, CCDC5079_0836, CCDC5079_0896, CCDC5079_0988, CCDC5079_0989, CCDC5079_1054, CCDC5079_1055, CCDC5079_1368, CCDC5079_1789, CCDC5079_2292, CCDC5079_2462, CCDC5079_2592, CCDC5079_2796, CCDC5079_3121, CCDC5079_3257, CCDC5079_3291, CCDC5079_3502; 3-hydroxyacyl-CoA dehydrogenase / enoyl-CoA hydratase / 3-hydroxybutyryl-CoA epimerase: CCDC5079_0795.
27) (S)-3-Hydroxybutanoyl-CoA <=> Acetoacetyl-CoA. (S)-3-Hydroxybutanoyl-CoA + NAD+ <=> Acetoacetyl-CoA + NADH + H+ (R01975, EC 1.1.1.35). Catalysed by 3-hydroxyacyl-CoA dehydrogenase / enoyl-CoA hydratase / 3-hydroxybutyryl-CoA epimerase: CCDC5079_0795.
28) Acetoacetyl-CoA <=> Acetyl-CoA. 2 Acetyl-CoA <=> CoA + Acetoacetyl-CoA (R00238, EC 2.3.1.16, 2.3.1.9). Catalysed by acetyl-CoA C-acetyltransferase: CCDC5079_0227, CCDC5079_0794, CCDC5079_0844, CCDC5079_0992, CCDC5079_1226, CCDC5079_1724, CCDC5079_3264, CCDC5079_3287, CCDC5079_3297; acetyl-CoA acyltransferase: CCDC5079_2559.

Fatty acid biosynthesis, initiation (module M00082, complete in this genome):
1) Acetyl-CoA => Malonyl-CoA. ATP + Acetyl-CoA + HCO3- <=> ADP + Orthophosphate + Malonyl-CoA (R00742, EC 6.4.1.2). Catalysed by acetyl-CoA/propionyl-CoA/long-chain acyl-CoA carboxylase, biotin carboxylase, biotin carboxyl carrier protein: CCDC5079_3032; acetyl-CoA/propionyl-CoA carboxylase carboxyl transferase subunit: CCDC5079_2084.
2) Malonyl-CoA => Malonyl-[acyl-carrier protein]. Malonyl-CoA + Acyl-carrier protein <=> CoA + Malonyl-[acyl-carrier protein] (R01626, EC 2.3.1.39, 2.3.1.-). Catalysed by [acyl-carrier-protein] S-malonyltransferase: CCDC5079_0606, CCDC5079_2080; fatty acid synthase, bacteria type: CCDC5079_2326.
3) From the substrate of step 1: Acetyl-CoA => Acetyl-[acyl-carrier protein]. Acetyl-CoA + Acyl-carrier protein <=> CoA + Acetyl-[acyl-carrier protein] (R01624, EC 2.3.1.-). Catalysed by fatty acid synthase, bacteria type: CCDC5079_2326.
4) Acetyl-[acyl-carrier protein] + Malonyl-[acyl-carrier protein] => Acetoacetyl-[acp]. Reaction R04355 (CCDC5079_2326), as in step 1 of module M00083.

Further reactions:
  Hexadecanoic acid => Palmitoyl-CoA. ATP + Hexadecanoic acid + CoA <=> AMP + Palmitoyl-CoA + Diphosphate (R01280, EC 6.2.1.3). Catalysed by long-chain-fatty-acid---CoA ligase: CCDC5079_2023.
  Hexadecanoyl-[acp] => 3-Oxostearoyl-[acp]. Hexadecanoyl-[acp] + Malonyl-[acyl-carrier protein] <=> 3-Oxostearoyl-[acp] + Acyl-carrier protein + CO2 (R07762, EC 2.3.1.-). Catalysed by fatty acid synthase, bacteria type: CCDC5079_2326.
  3-Oxostearoyl-[acp] => (3R)-3-Hydroxyoctadecanoyl-[acyl-carrier protein]. 3-Oxostearoyl-[acp] + NADPH + H+ <=> (3R)-3-Hydroxyoctadecanoyl-[acyl-carrier protein] + NADP+ (R07763, EC 1.1.1.100, 2.3.1.-). Catalysed by 3-oxoacyl-[acyl-carrier protein] reductase: CCDC5079_0226, CCDC5079_1250, CCDC5079_3300; fatty acid synthase, bacteria type: CCDC5079_2326.
  (3R)-3-Hydroxyoctadecanoyl-[acyl-carrier protein] => (2E)-Octadecenoyl-[acp]. (3R)-3-Hydroxyoctadecanoyl-[acyl-carrier protein] <=> (2E)-Octadecenoyl-[acp] + H2O (R07764, EC 2.3.1.-). Catalysed by fatty acid synthase, bacteria type: CCDC5079_2326.
  (2E)-Octadecenoyl-[acp] => Octadecanoyl-[acyl-carrier protein]. (2E)-Octadecenoyl-[acp] + NADH + H+ <=> Octadecanoyl-[acyl-carrier protein] + NAD+ (R07765, EC 2.3.1.-). Catalysed by fatty acid synthase, bacteria type: CCDC5079_2326.
  Links Octadecanoyl-[acyl-carrier protein] and Oleoyl-[acyl-carrier protein]. Octadecanoyl-[acyl-carrier protein] + 2 Reduced ferredoxin + Oxygen + 2 H+ <=> Oleoyl-[acyl-carrier protein] + 2 Oxidized ferredoxin + 2 H2O (R03370, EC 1.14.19.2). Catalysed by acyl-[acyl-carrier protein] desaturase: CCDC5079_0761; acyl-[acyl-carrier protein] desaturase: CCDC5079_1010.
  Hexadecanoyl-[acp] => Palmitoyl-CoA. Hexadecanoyl-[acp] + CoA <=> Palmitoyl-CoA + Acyl-carrier protein (R10700, EC 2.3.1.-). Catalysed by fatty acid synthase, bacteria type: CCDC5079_2326.
  Links Stearoyl-CoA and Oleoyl-CoA. Stearoyl-CoA + NADPH + H+ + Oxygen <=> Oleoyl-CoA + NADP+ + 2 H2O (R12048, EC 1.14.19.-). Catalysed by NADPH-dependent stearoyl-CoA 9-desaturase: CCDC5079_2980; stearoyl-CoA 9-desaturase NADPH oxidoreductase: CCDC5079_2981.

Modules complete in this genome:
  beta-Oxidation, acyl-CoA synthesis (M00086)
  Fatty acid biosynthesis, initiation (M00082)
  Fatty acid biosynthesis, elongation (M00083)
  beta-Oxidation (M00087)
